Cardiolipin Biosynthesis CL(20:4(5Z,8Z,11Z,14Z)/16:1(9Z)/22:5(4Z,7Z,10Z,13Z,16Z)/18:4(6Z,9Z,12Z,15Z)) (SMP0316532)

Organism: Mus musculus
Category: Metabolite Pathway / Metabolic

Description
Cardiolipin (CL) is an important component of the inner mitochondrial membrane where it constitutes about 20% of the total lipid composition. It is essential for the optimal function of numerous enzymes that are involved in mitochondrial energy metabolism (Wikipedia). Cardiolipin biosynthesis occurs mainly in the mitochondria, but there also exists an alternative synthesis route for CDP-diacylglycerol that takes place in the endoplasmic reticulum. This second route may supplement this pathway. All membrane-localized enzymes are coloured dark green in the image. First, dihydroxyacetone phosphate (or glycerone phosphate) from glycolysis is used by the cytosolic enzyme glycerol-3-phosphate dehydrogenase [NAD(+)] to synthesize sn-glycerol 3-phosphate. Second, the mitochondrial outer membrane enzyme glycerol-3-phosphate acyltransferase esterifies an acyl-group to the sn-1 position of sn-glycerol 3-phosphate to form 1-acyl-sn-glycerol 3-phosphate (lysophosphatidic acid or LPA). Third, the enzyme 1-acyl-sn-glycerol-3-phosphate acyltransferase converts LPA into phosphatidic acid (PA or 1,2-diacyl-sn-glycerol 3-phosphate) by esterifying an acyl-group to the sn-2 position of the glycerol backbone. PA is then transferred to the inner mitochondrial membrane to continue cardiolipin synthesis. Fourth, magnesium-dependent phosphatidate cytidylyltransferase catalyzes the conversion of PA into CDP-diacylglycerol. Fifth, CDP-diacylglycerol--glycerol-3-phosphate 3-phosphatidyltransferase synthesizes phosphatidylglycerophosphate (PGP). Sixth, phosphatidylglycerophosphatase and protein-tyrosine phosphatase dephosphorylates PGP to form phosphatidylglycerol (PG). Last, cardiolipin synthase catalyzes the synthesis of cardiolipin by transferring a phosphatidyl group from a second CDP-diacylglycerol to PG. It requires a divalent metal cation cofactor.

Reactions among these elements
1. Dihydroxyacetone phosphate + NADH => Glycerol 3-phosphate + NAD; catalysed by Glycerol-3-phosphate dehydrogenase [NAD(+)], cytoplasmic (Gpd1)
2. Arachidonyl-CoA + Glycerol 3-phosphate => Coenzyme A + LysoPA(20:4(5Z,8Z,11Z,14Z)/0:0); catalysed by Glycerol-3-phosphate acyltransferase (Gpam)
3. LysoPA(20:4(5Z,8Z,11Z,14Z)/0:0) + Palmitoleyl-CoA => PA(20:4(5Z,8Z,11Z,14Z)/16:1(9Z)) + Coenzyme A; catalysed by 1-Acyl-sn-glycerol-3-phosphate acyltransferase epsilon (Agpat5)
4. Cytidine triphosphate + PA(20:4(5Z,8Z,11Z,14Z)/16:1(9Z)) => Pyrophosphate + CDP-DG(20:4(5Z,8Z,11Z,14Z)/16:1(9Z)); catalysed by Phosphatidate cytidylyltransferase 2 (Cds2)
5. CDP-DG(20:4(5Z,8Z,11Z,14Z)/16:1(9Z)) + Glycerol 3-phosphate => PGP(20:4(5Z,8Z,11Z,14Z)/16:1(9Z)) + Cytidine monophosphate; catalysed by CDP-diacylglycerol--glycerol-3-phosphate 3-phosphatidyltransferase, mitochondrial (Pgs1)

Proteins
Glycerol-3-phosphate dehydrogenase [NAD(+)], cytoplasmic (Gpd1, P13707); Glycerol-3-phosphate dehydrogenase [NAD(+)], cytoplasmic (Gpd1, Q5DTS5); 1-Acyl-sn-glycerol-3-phosphate acyltransferase epsilon (Agpat5, Q9D1E8); 1-acyl-sn-glycerol-3-phosphate acyltransferase epsilon (Agpat5, Q8CGN6); Phosphatidate cytidylyltransferase 2 (Cds2, Q99L43); Phosphatidate cytidylyltransferase 2 (Cds2, Q6NSU1); CDP-diacylglycerol--glycerol-3-phosphate 3-phosphatidyltransferase, mitochondrial (Pgs1, Q8BHF7); CDP-diacylglycerol--glycerol-3-phosphate 3-phosphatidyltransferase, mitochondrial (Pgs1, Q8R4R7); Phosphatidylglycerophosphatase and protein-tyrosine phosphatase 1 (Ptpmt1, Q66GT5); Phosphatidylglycerophosphatase and protein-tyrosine phosphatase 1 (Ptpmt1, Q9D622); Glycerol-3-phosphate acyltransferase; Cardiolipin synthase

Genes in the diagram
Gpam, Crls1

Metabolites
Arachidonyl-CoA; CDP-DG(20:4(5Z,8Z,11Z,14Z)/16:1(9Z)); Coenzyme A; Cytidine monophosphate; Cytidine triphosphate; Dihydroxyacetone phosphate; Glycerol 3-phosphate; Hydrogen Ion; LysoPA(20:4(5Z,8Z,11Z,14Z)/0:0); NAD; NADH; PA(20:4(5Z,8Z,11Z,14Z)/16:1(9Z)); Palmitoleyl-CoA; PG(16:0/16:0); PGP(20:4(5Z,8Z,11Z,14Z)/16:1(9Z)); Phosphate; Pyrophosphate; Water

References
PMID 3027100, PMID 3755721, PMID 3015943, PMID 1721057, PMID 16682971, PMID 16141072